One subsystem of AGORA2 Streptococcus pneumoniae 2061376, a genome-scale metabolic model of Streptococcus pneumoniae 2061376, version 2.01: 10 reactions and 1 gene.

1. 1-deoxy-D-xylulose 5-phosphate synthase, EC 4.1.3.37
   Glyceraldehyde 3-phosphate + H+ + Pyruvate → CO2 + 1-deoxy-D-xylulose 5-phosphate  (cytosol)

2. 1-deoxy-D-xylulose reductoisomerase, EC 1.1.1.267
   1-deoxy-D-xylulose 5-phosphate + H+ + NADPH → 2-C-methyl-D-erythritol 4-phosphate + NADP+  (cytosol)

3. 2-C-methyl-D-erythritol 4-phosphate cytidylyltransferase, EC 2.7.7.60
   2-C-methyl-D-erythritol 4-phosphate + CTP + H+ → 4-(cytidine 5-diphospho)-2-C-methyl-D-erythritol + Diphosphate  (cytosol)
   Genes: AMCSP01_RS09340

4. 4-(cytidine 5-diphospho)-2-C-methyl-D-erythritol kinase, EC 2.7.1.148
   4-(cytidine 5-diphospho)-2-C-methyl-D-erythritol + ATP → 2-phospho-4-(cytidine 5-diphospho)-2-C-methyl-D-erythritol + ADP + H+  (cytosol)

5. 2-C-methyl-D-erythritol 2,4-cyclodiphosphate synthase, EC 4.6.1.12
   2-phospho-4-(cytidine 5-diphospho)-2-C-methyl-D-erythritol → 2-C-methyl-D-erythritol 2,4-cyclodiphosphate + CMP  (cytosol)

6. 2C-methyl-D-erythritol 2,4 cyclodiphosphate dehydratase, EC 1.17.7.1
   2-C-methyl-D-erythritol 2,4-cyclodiphosphate + NADH → 1-hydroxy-2-methyl-2-(E)-butenyl 4-diphosphate + H2O + NAD+  (cytosol)

7. 1-hydroxy-2-methyl-2-(E)-butenyl 4-diphosphate reductase (dmpp), EC 1.17.1.2
   1-hydroxy-2-methyl-2-(E)-butenyl 4-diphosphate + H+ + NADH → Dimethylallyl diphosphate + H2O + NAD+  (cytosol)

8. Hexaprenyl-pyrophosphate-synthase, EC 2.5.1.83
   Farnesyl diphosphate + 3 Isopentenyl diphosphate → all-trans-Hexaprenyl diphosphate + 3 Diphosphate  (cytosol)

9. trans-hexaprenyltranstransferase, EC 2.5.1.30
   all-trans-Hexaprenyl diphosphate + Isopentenyl diphosphate → all-trans-Heptaprenyl diphosphate + Diphosphate  (cytosol)

10. all-trans-Heptaprenyltransferase, EC 2.5.1.90
   all-trans-Heptaprenyl diphosphate + Isopentenyl diphosphate → all-trans-Octaprenyl diphosphate + Diphosphate  (cytosol)

Subsystem: Terpenoid backbone biosynthesis